Miscellaneous in Helicobacter pylori Aklavik117
Subsystem of AGORA2 Helicobacter pylori Aklavik117, a genome-scale metabolic model of Helicobacter pylori Aklavik117, version 2.01. It holds 11 reactions and 17 genes.
Reactions are grouped by the subsystem they have in other AGORA2 strains.

- Amide + Water ⇌ R total + Ammonium in the cytoplasm. Amide hydrolase, encoded by HPAKL117_RS03570.
- 2,3-bisphosphonato-D-glycerate(5-) + ATP + proton ⇌ ADP + Cyclic 2,3-bisphospho-D-glycerate + hydrogenphosphate in the cytoplasm. cyclic 2,3-diphosphoglycerate synthase, encoded by HPAKL117_RS02090.
- L-arginine + Glyceraldehyde 3-phosphate ⇌ proton + L-N2-(2-Carboxyethyl)arginine + hydrogenphosphate in the cytoplasm. D-Glyceraldehyde 3-phosphate phosphatase, encoded by HPAKL117_RS03055 or WP_015085757.1.
- Carbon dioxide + Water ⇌ proton + Bicarbonate in the cytoplasm. Carboxylic Acid Dissociation (EC 4.2.1.1), encoded by WP_015085278.1 or WP_002203616.1 or HPAKL117_RS05605 or HPAKL117_RS00020.
- tRNA-Containing-N7-Methylguanine + S-Adenosyl-L-homocysteine + proton ⇌ tRNA-Guanine + S-Adenosyl-L-methionine in the cytoplasm. S-Adenosyl-L-Methionine:tRNA Guanine N7-Methyltransferase; (EC 2.1.1.33), encoded by WP_000862774.1 or WP_015086105.1 or WP_015085312.1.
- N-Substituted-Aminoacyl-tRNA + Water → N-Substituted-Amino-Acid + tRNA in the cytoplasm. Aminoacyl-tRNA Aminoacylhydrolase (EC 3.1.1.29), encoded by HPAKL117_RS02490.
- 2-Hydroxymethylnaphthalene + Nicotinamide adenine dinucleotide ⇌ 2-Naphthaldehyde + proton + Nicotinamide adenine dinucleotide - reduced in the cytoplasm. alcohol:NAD+ oxidoreductase, encoded by HPAKL117_RS05180.
- 1-Hydroxymethylnaphthalene + Nicotinamide adenine dinucleotide ⇌ 1-Naphthaldehyde + proton + Nicotinamide adenine dinucleotide - reduced in the cytoplasm. alcohol:NAD+ oxidoreductase, encoded by HPAKL117_RS05180.
- Primary alcohol + Nicotinamide adenine dinucleotide ⇌ Aldehyde + proton + Nicotinamide adenine dinucleotide - reduced in the cytoplasm. primary_alcohol:NAD+ oxidoreductase, encoded by HPAKL117_RS05180.
- Hydrogen peroxide + methanol → formaldehyde + 2 Water in the cytoplasm. Peroxidase (Multiple Substrates) (EC 1.11.1.21, 1.11.1.6, 1.11.1.7), encoded by HPAKL117_RS02420 or HPAKL117_RS04155 or WP_015085933.1 or WP_015086469.1.
- Secondary alcohol + Nicotinamide adenine dinucleotide ⇌ proton + Ketone + Nicotinamide adenine dinucleotide - reduced in the cytoplasm. Secondary_alcohol:NAD+ oxidoreductase, encoded by HPAKL117_RS05180.